Propanoate metabolism in Helicobacter pylori Hp P 13
Subsystem of AGORA2 Helicobacter pylori Hp P 13, a genome-scale metabolic model of Helicobacter pylori Hp P 13, version 2.01. It holds 7 reactions and 10 genes.
Reactions are grouped by the subsystem they have in other AGORA2 strains.

1. ATP:branched-chain-fatty-acid 1-phosphotransferase
   ATP + H+ + Isobutyrate, 2-Methylpropanoate <-> 2-Methylpropanoyl phosphate + ADP  (cytoplasm)
   Genes: WP_000909716.1

2. (S)-Methylmalonyl-CoA hydrolase
   H2O + (S)-methylmalonyl-CoA(5-) <-> Methylmalonate + CoA + H+  (cytoplasm)
   Genes: DV49_RS08305

3. 3-Oxopropanoate:NADP+ oxidoreductase (decarboxylating, CoA-acetylating)
   CoA + 3-oxopropanoate + NADP+ <-> H+ + Malonyl-CoA + NADPH  (cytoplasm)
   Genes: DV49_RS09400 or WP_000860971.1

4. Malonyl CoA pyruvate carboxytransferase
   Malonyl-CoA + Pyruvate <-> Acetyl-CoA + Oxaloacetate  (cytoplasm)
   Genes: DV49_RS05240 or WP_001124632.1

5. S 2 Methyl 3 oxopropanoyl CoA pyruvate carboxyltransferase
   (S)-methylmalonyl-CoA(5-) + Pyruvate <-> Oxaloacetate + Propanoyl-CoA  (cytoplasm)
   Genes: DV49_RS05240 or WP_001124632.1

6. Phosphate acetyltransferase, EC 2.3.1.8
   phosphate + Propanoyl-CoA -> CoA + Propanoyl phosphate  (cytoplasm)
   Genes: DV49_RS08385 or WP_001191471.1

7. Propionate kinase, EC 2.7.2.1
   ADP + Propanoyl phosphate <-> ATP + Propionate  (cytoplasm)
   Genes: WP_000404803.1 or DV49_RS08380